Pantothenate and CoA biosynthesis in Intestinibacter bartlettii
Subsystem of 261299.0 (lanl/friendlyNets), a genome-scale metabolic model of Intestinibacter bartlettii. It holds 12 reactions and 8 genes.
The model file names no subsystems; reactions are grouped by the subsystem or pathway that their identifiers have in BiGG, VMH, KEGG or MetaCyc, so a group may be only a fragment of its pathway.

1. CoA:apo-[acyl-carrier-protein] pantetheinephosphotransferase, EC 2.7.8.-, 2.7.8.7
   apo-ACP + CoA <=> Adenosine 3-5-bisphosphate + ACP  (cytosol)
   Genes: UWO81004.1

2. ATP:pantothenate 4'-phosphotransferase, EC 2.7.1.33
   PAN + ATP => ADP + H+ + 4-phosphopantothenate  (cytosol)
   Genes: UWO81080.1

3. (R)-4'-Phosphopantothenate:L-cysteine ligase, EC 6.3.2.5
   CTP + L-Cysteine + 4-phosphopantothenate => (R)-4'-Phosphopantothenoyl-L-cysteine + PPi + CMP + 2 H+  (cytosol)
   Genes: UWO82045.1

4. N-[(R)-4'-Phosphopantothenoyl]-L-cysteine carboxy-lyase, EC 4.1.1.36
   H+ + (R)-4'-Phosphopantothenoyl-L-cysteine => CO2 + Phosphopantetheine  (cytosol)
   Genes: UWO82045.1

5. ATP:pantetheine-4'-phosphate adenylyltransferase, EC 2.7.7.3
   Phosphopantetheine + ATP => PPi + Dephospho-CoA  (cytosol)
   Genes: UWO82065.1

6. ATP:dephospho-CoA 3'-phosphotransferase, EC 2.7.1.24
   Dephospho-CoA + ATP => ADP + CoA + H+  (cytosol)
   Genes: UWO81979.1

7. (R)-4'-Phosphopantothenate:L-cysteine ligase, EC 6.3.2.5, 6.3.2.51
   ATP + L-Cysteine + 4-phosphopantothenate => PPi + AMP + 2 H+ + (R)-4'-Phosphopantothenoyl-L-cysteine  (cytosol)
   Genes: UWO82045.1

8. ATP:pantothenate 4'-phosphotransferase, EC 2.7.1.33
   N-Pantothenoylcysteine + ATP => ADP + H+ + (R)-4'-Phosphopantothenoyl-L-cysteine  (cytosol)
   Genes: UWO81080.1

9. (R)-Pantoate:NADP+ 2-oxidoreductase, EC 1.1.1.169
   Pantoate + NADP <=> 2-Dehydropantoate + NADPH + H+  (cytosol)
   Genes: UWO82036.1

10. ATP:pantothenate 4'-phosphotransferase, EC 2.7.1.33, 2.7.1.34
   Pantetheine + ATP => ADP + H+ + Phosphopantetheine  (cytosol)
   Genes: UWO81080.1

11. 2,3-Dihydroxy-3-methylbutanoate:NADP+ oxidoreductase (isomerizing), EC 1.1.1.86
   ALCTT + NADPH + H+ <=> NADP + 2,3-Dihydroxy-isovalerate  (cytosol)
   Genes: UWO80071.1

12. 2,3-Dihydroxy-3-methylbutanoate hydro-lyase, EC 4.2.1.9
   2,3-Dihydroxy-isovalerate => 3-Methyl-2-oxobutanoate + H2O  (cytosol)
   Genes: UWO81602.1

Genes: UWO82045.1, UWO81602.1, UWO81979.1, UWO82065.1, UWO81004.1, UWO81080.1, UWO82036.1, UWO80071.1